# Metabolic pathways - Moraxella catarrhalis BBH18 (part 4 of 5)
KEGG pathway mct01100
Organism: Moraxella catarrhalis BBH18 (Prokaryotes > Bacteria > other Gammaproteobacteria > Moraxella)
Derived from the reference map by orthology, which does not show that the pathway is active here.

## Proline metabolism (module M00972, partly present)
3) (S)-1-Pyrroline-5-carboxylate <=> L-Proline. L-Proline + NAD+ <=> (S)-1-Pyrroline-5-carboxylate + NADH + H+ (R01248, EC 1.5.1.2). Catalysed by pyrroline-5-carboxylate reductase: proC (MCR_1610). Alternatively: L-Proline + NADP+ <=> (S)-1-Pyrroline-5-carboxylate + NADPH + H+ (R01251, EC 1.5.1.2). Catalysed by pyrroline-5-carboxylate reductase: proC.
4) L-Proline <=> (S)-1-Pyrroline-5-carboxylate. Reaction R01253 (MCR_0915), as in step 1 of module M00970.

## Adenine ribonucleotide degradation, AMP => Urate (module M00958, partly present)
1) AMP <=> IMP. Reaction R00181. No gene is listed for this step.
2) IMP <=> Inosine. IMP + H2O <=> Inosine + Orthophosphate (R01126, EC 3.1.3.5). Catalysed by 5'-nucleotidase: MCR_0316.
3) From the substrate of step 1: AMP <=> Adenosine. AMP + H2O <=> Adenosine + Orthophosphate (R00183, EC 3.1.3.5). Catalysed by 5'-nucleotidase: MCR_0316.
4) Adenosine <=> Inosine. Adenosine + H2O <=> Inosine + Ammonia (R01560, EC 3.5.4.4). Catalysed by purine-nucleoside/S-methyl-5'-thioadenosine phosphorylase / adenosine deaminase: MCR_1051.
5) Inosine <=> Hypoxanthine. Inosine + Orthophosphate <=> Hypoxanthine + alpha-D-Ribose 1-phosphate (R01863, EC 2.4.2.1). Catalysed by purine-nucleoside/S-methyl-5'-thioadenosine phosphorylase / adenosine deaminase: MCR_1051.
6) Hypoxanthine <=> Xanthine. Reaction R01768 or R01769. No gene is listed for this step.
7) Xanthine <=> Urate. Reaction R02103 or R02107. No gene is listed for this step.

## Methionine degradation (module M00035, partly present)
1) L-Methionine <=> S-Adenosyl-L-methionine. Orthophosphate + Diphosphate + S-Adenosyl-L-methionine <=> ATP + L-Methionine + H2O (R00177, EC 2.5.1.6). Catalysed by S-adenosylmethionine synthetase: metK (MCR_0654).
2) S-Adenosyl-L-methionine <=> S-Adenosyl-L-homocysteine. S-Adenosyl-L-methionine + DNA cytosine <=> S-Adenosyl-L-homocysteine + 5-Methylcytosine in DNA (R04858, EC 2.1.1.37). Catalysed by DNA (cytosine-5)-methyltransferase 1: MCR_1795, MCR_1876.
3) S-Adenosyl-L-homocysteine <=> L-Homocysteine. S-Adenosyl-L-homocysteine + H2O <=> Adenosine + L-Homocysteine (R00192, EC 3.13.2.1). Catalysed by adenosylhomocysteinase: ahcY (MCR_0687).
4) L-Serine + L-Homocysteine <=> L-Cystathionine. Reaction R01290. No gene is listed for this step.

## C1-unit interconversion, prokaryotes (module M00140, partly present)
1) Tetrahydrofolate <=> 5,10-Methylenetetrahydrofolate. 5,10-Methylenetetrahydrofolate + Glycine + H2O <=> Tetrahydrofolate + L-Serine (R00945, EC 2.1.2.1). Catalysed by glycine hydroxymethyltransferase: MCR_1625.
2) 5,10-Methylenetetrahydrofolate <=> 5,10-Methenyltetrahydrofolate. 5,10-Methylenetetrahydrofolate + NADP+ <=> 5,10-Methenyltetrahydrofolate + NADPH (R01220, EC 1.5.1.5). Catalysed by methylenetetrahydrofolate dehydrogenase (NADP+) / methenyltetrahydrofolate cyclohydrolase: folD (MCR_1044).
3) 5,10-Methenyltetrahydrofolate <=> 10-Formyltetrahydrofolate. 5,10-Methenyltetrahydrofolate + H2O <=> 10-Formyltetrahydrofolate + H+ (R01655, EC 3.5.4.9). Catalysed by methylenetetrahydrofolate dehydrogenase (NADP+) / methenyltetrahydrofolate cyclohydrolase: folD.
4) 10-Formyltetrahydrofolate <=> Tetrahydrofolate. Reaction R00943. No gene is listed for this step.

## Isoleucine biosynthesis, pyruvate => 2-oxobutanoate (module M00535, partly present)
1) Pyruvate <=> (R)-2-Methylmalate. Reaction R07399. No gene is listed for this step.
2) (R)-2-Methylmalate <=> 2-Methylmaleate. (R)-2-Methylmalate <=> 2-Methylmaleate + H2O (R03896, EC 4.2.1.35). Catalysed by 3-isopropylmalate/(R)-2-methylmalate dehydratase large subunit: leuC; 3-isopropylmalate/(R)-2-methylmalate dehydratase small subunit: leuD.
3) 2-Methylmaleate <=> D-erythro-3-Methylmalate. 2-Methylmaleate + H2O <=> D-erythro-3-Methylmalate (R03898, EC 4.2.1.35). Catalysed by 3-isopropylmalate/(R)-2-methylmalate dehydratase large subunit: leuC; 3-isopropylmalate/(R)-2-methylmalate dehydratase small subunit: leuD.
4) D-erythro-3-Methylmalate <=> 2-Oxobutanoate. 2-Oxobutanoate + CO2 + NADH + H+ <=> D-erythro-3-Methylmalate + NAD+ (R00994, EC 1.1.1.85). Catalysed by 3-isopropylmalate dehydrogenase: leuB.

## Fatty acid biosynthesis, initiation (module M00082, partly present)
1) Acetyl-CoA <=> Malonyl-CoA. ATP + Acetyl-CoA + HCO3- <=> ADP + Orthophosphate + Malonyl-CoA (R00742, EC 6.4.1.2). Catalysed by acetyl-CoA carboxylase, biotin carboxylase subunit: accC (MCR_0840); acetyl-CoA carboxylase carboxyl transferase subunit alpha: accA (MCR_1612); acetyl-CoA carboxylase carboxyl transferase subunit beta: accD (MCR_1424); acetyl-CoA carboxylase biotin carboxyl carrier protein: accB (MCR_0841).
2) Malonyl-CoA <=> Malonyl-[acyl-carrier protein]. Malonyl-CoA + Acyl-carrier protein <=> CoA + Malonyl-[acyl-carrier protein] (R01626, EC 2.3.1.39). Catalysed by [acyl-carrier-protein] S-malonyltransferase: fabD (MCR_1554).
3) From the substrate of step 1: Acetyl-CoA <=> Acetyl-[acyl-carrier protein]. Reaction R01624. No gene is listed for this step.
4) Acetyl-[acyl-carrier protein] + Malonyl-[acyl-carrier protein] <=> Acetoacetyl-[acp]. Reaction R04355 (fabB, fabF), as in step 1 of module M00083.

## Thiamine salvage pathway, HMP/HET => TMP (module M00899, partly present)
1) 5-(2-Hydroxyethyl)-4-methylthiazole <=> 4-Methyl-5-(2-phosphooxyethyl)thiazole. Reaction R04448. No gene is listed for this step.
2) New starting compound: 4-Amino-5-hydroxymethyl-2-methylpyrimidine <=> 4-Amino-2-methyl-5-(phosphooxymethyl)pyrimidine. ATP + 4-Amino-5-hydroxymethyl-2-methylpyrimidine <=> ADP + 4-Amino-2-methyl-5-(phosphooxymethyl)pyrimidine (R03471, EC 2.7.1.49). Catalysed by hydroxymethylpyrimidine/phosphomethylpyrimidine kinase: thiD.
3) 4-Amino-2-methyl-5-(phosphooxymethyl)pyrimidine <=> 4-Amino-5-hydroxymethyl-2-methylpyrimidine diphosphate. Reaction R04509 (thiD), as in step 7 of module M00127.
4) 4-Amino-5-hydroxymethyl-2-methylpyrimidine diphosphate + 4-Methyl-5-(2-phosphooxyethyl)thiazole <=> Thiamin monophosphate. 4-Amino-5-hydroxymethyl-2-methylpyrimidine diphosphate + 4-Methyl-5-(2-phosphooxyethyl)thiazole <=> Diphosphate + Thiamin monophosphate (R03223, EC 2.5.1.3). Catalysed by thiamine-phosphate pyrophosphorylase: thiE.

## C10-C20 isoprenoid biosynthesis, bacteria (module M00364, partly present)
1) Dimethylallyl diphosphate + Isopentenyl diphosphate <=> Geranyl diphosphate. Dimethylallyl diphosphate + Isopentenyl diphosphate <=> Diphosphate + Geranyl diphosphate (R01658, EC 2.5.1.1). Catalysed by farnesyl diphosphate synthase: ispA (MCR_1531).
2) Geranyl diphosphate + Isopentenyl diphosphate <=> trans,trans-Farnesyl diphosphate. Geranyl diphosphate + Isopentenyl diphosphate <=> Diphosphate + trans,trans-Farnesyl diphosphate (R02003, EC 2.5.1.10). Catalysed by farnesyl diphosphate synthase: ispA.
3) trans,trans-Farnesyl diphosphate + Isopentenyl diphosphate <=> Geranylgeranyl diphosphate. Reaction R02061. No gene is listed for this step.

## Guanine ribonucleotide degradation, GMP => Urate (module M00959, partly present)
1) GMP <=> Guanosine. GMP + H2O <=> Guanosine + Orthophosphate (R01227, EC 3.1.3.5). Catalysed by 5'-nucleotidase: MCR_0316.
2) Guanosine <=> Guanine. Guanosine + Orthophosphate <=> Guanine + alpha-D-Ribose 1-phosphate (R02147, EC 2.4.2.1). Catalysed by purine-nucleoside/S-methyl-5'-thioadenosine phosphorylase / adenosine deaminase: MCR_1051.
3) Guanine <=> Xanthine. Reaction R01676. No gene is listed for this step.
4) Xanthine <=> Urate. Reaction R02103 or R02107. No gene is listed for this step.

## Further reactions
* 3-Hydroxypropionyl-CoA <=> Propenoyl-CoA. 3-Hydroxypropionyl-CoA <=> Propenoyl-CoA + H2O (R03045, EC 4.2.1.17). Catalysed by 3-hydroxyacyl-CoA dehydrogenase / enoyl-CoA hydratase / 3-hydroxybutyryl-CoA epimerase / enoyl-CoA isomerase: fadB.
* (3S)-Citramalyl-CoA <=> Acetyl-CoA + Pyruvate (R00237, EC 4.1.3.25). Catalysed by (S)-citramalyl-CoA lyase: MCR_0407.
* 3-Oxo-OPC8-CoA <=> OPC6-CoA. OPC6-CoA + Acetyl-CoA <=> CoA + 3-Oxo-OPC8-CoA (R07891, EC 2.3.1.16). Catalysed by acetyl-CoA acyltransferase: fadA.
* 3-Oxo-OPC6-CoA <=> OPC4-CoA. OPC4-CoA + Acetyl-CoA <=> CoA + 3-Oxo-OPC6-CoA (R07895, EC 2.3.1.16). Catalysed by acetyl-CoA acyltransferase: fadA.
* 3-Oxo-OPC4-CoA <=> (+)-7-Isojasmonic acid CoA. (+)-7-Isojasmonic acid CoA + Acetyl-CoA <=> CoA + 3-Oxo-OPC4-CoA (R07899, EC 2.3.1.16). Catalysed by acetyl-CoA acyltransferase: fadA.
* Pyruvate <=> Phosphoenolpyruvate. ATP + Pyruvate + H2O <=> AMP + Phosphoenolpyruvate + Orthophosphate (R00199, EC 2.7.9.2). Catalysed by pyruvate, water dikinase: ppsA (MCR_1104).
* 2-Oxoglutarate <=> L-Glutamate. L-Glutamate + NADP+ + H2O <=> 2-Oxoglutarate + Ammonia + NADPH + H+ (R00248, EC 1.4.1.4). Catalysed by glutamate dehydrogenase (NADP+): gdhA (MCR_0442).
* 5'-Methylthioadenosine <=> S-Methyl-5-thio-D-ribose 1-phosphate. 5'-Methylthioadenosine + Orthophosphate <=> Adenine + S-Methyl-5-thio-D-ribose 1-phosphate (R01402, EC 2.4.2.28). Catalysed by purine-nucleoside/S-methyl-5'-thioadenosine phosphorylase / adenosine deaminase: MCR_1051.
* 4-Methylthio-2-oxobutanoic acid <=> L-Methionine. 4-Methylthio-2-oxobutanoic acid + L-Glutamate <=> L-Methionine + 2-Oxoglutarate (R07396, EC 2.6.1.57). Catalysed by aromatic-amino-acid transaminase: MCR_1818.
* 5-Oxopentanoate <=> Glutarate. 5-Oxopentanoate + NAD+ + H2O <=> Glutarate + NADH + H+ (R02401, EC 1.2.1.20). Catalysed by succinate-semialdehyde dehydrogenase / glutarate-semialdehyde dehydrogenase: msp75 (MCR_0787).
* Hydroxypyruvate <=> D-Glycerate. D-Glycerate + NAD+ <=> Hydroxypyruvate + NADH + H+ (R01388, EC 1.1.1.29). Catalysed by glycerate dehydrogenase: MCR_1529.
* 2-Phosphoglycolate <=> Glycolate. 2-Phosphoglycolate + H2O <=> Glycolate + Orthophosphate (R01334, EC 3.1.3.18). Catalysed by phosphoglycolate phosphatase: gph (MCR_0365).
* Demethylmenaquinol <=> Menaquinol. Demethylmenaquinol + S-Adenosyl-L-methionine <=> Menaquinol + S-Adenosyl-L-homocysteine (R09736, EC 2.1.1.163). Catalysed by demethylmenaquinone methyltransferase / 2-methoxy-6-polyprenyl-1,4-benzoquinol methylase: ubiE.
* UDP-glucose <=> UDP-glucuronate. UDP-glucose + H2O + 2 NAD+ <=> UDP-glucuronate + 2 NADH + 2 H+ (R00286, EC 1.1.1.22). Catalysed by UDPglucose 6-dehydrogenase: ugd (MCR_1807).
* 5-Carboxy-2-pentenoyl-CoA <=> (3S)-3-Hydroxyadipyl-CoA. 5-Carboxy-2-pentenoyl-CoA + H2O <=> (3S)-3-Hydroxyadipyl-CoA (R06942, EC 4.2.1.17). Catalysed by 3-hydroxyacyl-CoA dehydrogenase / enoyl-CoA hydratase / 3-hydroxybutyryl-CoA epimerase / enoyl-CoA isomerase: fadB.
* (3S)-3-Hydroxyadipyl-CoA <=> 3-Oxoadipyl-CoA. (3S)-3-Hydroxyadipyl-CoA + NAD+ <=> 3-Oxoadipyl-CoA + NADH + H+ (R06941, EC 1.1.1.35). Catalysed by 3-hydroxyacyl-CoA dehydrogenase / enoyl-CoA hydratase / 3-hydroxybutyryl-CoA epimerase / enoyl-CoA isomerase: fadB.
* 3-Oxoadipyl-CoA <=> Succinyl-CoA. Succinyl-CoA + Acetyl-CoA <=> CoA + 3-Oxoadipyl-CoA (R00829, EC 2.3.1.16). Catalysed by acetyl-CoA acyltransferase: fadA.
* Coproporphyrin III <=> Fe-coproporphyrin III. Fe-coproporphyrin III + 2 H+ <=> Coproporphyrin III + Fe2+ (R11329, EC 4.99.1.9). Catalysed by protoporphyrin/coproporphyrin ferrochelatase: hemH.
* L-Leucine <=> 4-Methyl-2-oxopentanoate. L-Leucine + 2-Oxoglutarate <=> 4-Methyl-2-oxopentanoate + L-Glutamate (R01090, EC 2.6.1.42). Catalysed by branched-chain amino acid aminotransferase: ilvE.
* D-Mannose 6-phosphate <=> D-Mannose 1-phosphate (R01818, EC 5.4.2.8). Catalysed by phosphomannomutase: MCR_1842.
* Pyruvate <=> L-Alanine. L-Alanine + 2-Oxoglutarate <=> Pyruvate + L-Glutamate (R00258, EC 2.6.1.2). Catalysed by alanine-synthesizing transaminase: MCR_1128.
* L-Glutamate <=> N-Acetyl-L-glutamate. Acetyl-CoA + L-Glutamate <=> CoA + N-Acetyl-L-glutamate (R00259, EC 2.3.1.1). Catalysed by amino-acid N-acetyltransferase: argA (MCR_0115).
* N-Acetyl-L-glutamate <=> N-Acetyl-L-glutamate 5-phosphate. ATP + N-Acetyl-L-glutamate <=> ADP + N-Acetyl-L-glutamate 5-phosphate (R02649, EC 2.7.2.8). Catalysed by acetylglutamate kinase: argB (MCR_1269).
* Anthraniloyl-CoA <=> 2-Methylquinolin-4-ol. Anthraniloyl-CoA + 2 Malonyl-CoA <=> 2-Methylquinolin-4-ol + 3 CO2 + 3 CoA (R12049, EC 2.3.1.-). Catalysed by acyl carrier protein: MCR_1552.
* Indoleglycerol phosphate <=> Indole. Indoleglycerol phosphate <=> Indole + D-Glyceraldehyde 3-phosphate (R02340, EC 4.2.1.20). Catalysed by tryptophan synthase alpha chain: trpA; tryptophan synthase beta chain: trpB.
* D-Glucose 1-phosphate <=> UDP-glucose. UTP + D-Glucose 1-phosphate <=> Diphosphate + UDP-glucose (R00289, EC 2.7.7.9). Catalysed by UTP--glucose-1-phosphate uridylyltransferase: galU (MCR_1809).
* Thiamin monophosphate <=> Thiamine. Thiamin monophosphate + H2O <=> Thiamine + Orthophosphate (R02135, EC 3.1.3.100). Catalysed by ribosome biogenesis GTPase / thiamine phosphate phosphatase: rsgA (MCR_1264).
* L-Threonine <=> 2-Oxobutanoate. L-Threonine <=> 2-Oxobutanoate + Ammonia (R00996, EC 4.3.1.19). Catalysed by threonine dehydratase: ilvA (MCR_0732).
* 7,8-Dihydroneopterin 3'-triphosphate <=> 6-Pyruvoyltetrahydropterin. 7,8-Dihydroneopterin 3'-triphosphate <=> 6-Pyruvoyltetrahydropterin + Triphosphate (R04286, EC 4.2.3.12). Catalysed by 6-pyruvoyltetrahydropterin/6-carboxytetrahydropterin synthase: MCR_0905.
* Ammonia <=> L-Glutamine. ATP + L-Glutamate + Ammonia <=> ADP + Orthophosphate + L-Glutamine (R00253, EC 6.3.1.2). Catalysed by glutamine synthetase: glnA (MCR_1090).
* (2R)-3-Sulfolactate <=> 3-Sulfopyruvate. (2R)-3-Sulfolactate + NAD+ <=> 3-Sulfopyruvate + NADH + H+ (R07136, EC 1.1.1.37). Catalysed by malate dehydrogenase: mdh.
* L-Aspartate 4-semialdehyde <=> L-2,4-Diaminobutanoate. L-Glutamate + L-Aspartate 4-semialdehyde <=> 2-Oxoglutarate + L-2,4-Diaminobutanoate (R06977, EC 2.6.1.76). Catalysed by diaminobutyrate-2-oxoglutarate transaminase: argD (MCR_0359).
* 1-Dephospho-KDO2-lipid A <=> 1-PEtN-KDO2-lipid A. Phosphatidylethanolamine + 1-Dephospho-KDO2-lipid A <=> Diacylglycerol + 1-PEtN-KDO2-lipid A (R12202, EC 2.7.8.43). Catalysed by lipid A ethanolaminephosphotransferase: MCR_1292.
* Uracil <=> (Z)-3-Ureidoacrylate peracid. Uracil + Reduced FMN + Oxygen <=> (Z)-3-Ureidoacrylate peracid + FMN (R09936, EC 1.14.99.46). Catalysed by flavin reductase: MCR_1466.
* L-Serine <=> Pyruvate. L-Serine <=> Pyruvate + Ammonia (R00220, EC 4.3.1.17, 4.3.1.19). Catalysed by L-serine dehydratase: sdaA (MCR_1041); threonine dehydratase: ilvA.
* 8-Amino-7-(carboxyamino)nonanoate <=> Dethiobiotin. 8-Amino-7-(carboxyamino)nonanoate + ATP <=> Dethiobiotin + ADP + Orthophosphate (R12934, EC 6.3.3.3). Catalysed by dethiobiotin synthetase: bioD.
* 1D-myo-Inositol 3-phosphate <=> myo-Inositol. 1D-myo-Inositol 3-phosphate + H2O <=> myo-Inositol + Orthophosphate (R01187, EC 3.1.3.25). Catalysed by myo-inositol-1(or 4)-monophosphatase: suhB (MCR_1409).
* (S)-Malate <=> Pyruvate + CO2. (S)-Malate + NADP+ <=> Pyruvate + CO2 + NADPH + H+ (R00216, EC 1.1.1.40). Catalysed by malate dehydrogenase (oxaloacetate-decarboxylating)(NADP+): maeB (MCR_0455).
* Sulfate <=> Adenylyl sulfate. ATP + Sulfate <=> Diphosphate + Adenylyl sulfate (R00529, EC 2.7.7.4). Catalysed by sulfate adenylyltransferase subunit 1: cysN (MCR_0097); sulfate adenylyltransferase subunit 2: cysD (MCR_0096).
* 3'-Phosphoadenylyl sulfate <=> Sulfite. Thioredoxin + 3'-Phosphoadenylyl sulfate <=> Thioredoxin disulfide + Sulfite + Adenosine 3',5'-bisphosphate (R02021, EC 1.8.4.8). Catalysed by phosphoadenosine phosphosulfate reductase: cysH (MCR_0095).
* Sulfite <=> Hydrogen sulfide. Hydrogen sulfide + 3 NADP+ + 3 H2O <=> Sulfite + 3 NADPH + 3 H+ (R00858, EC 1.8.1.2). Catalysed by sulfite reductase (NADPH) hemoprotein beta-component: cysI (MCR_1130).
* UDP-alpha-D-galactose <=> UDP-glucose. UDP-glucose <=> UDP-alpha-D-galactose (R00291, EC 5.1.3.2). Catalysed by UDP-glucose 4-epimerase: galE (MCR_1799).
* sn-Glycerol 3-phosphate <=> 1-Acyl-sn-glycerol 3-phosphate. sn-Glycerol 3-phosphate + Acyl-CoA <=> 1-Acyl-sn-glycerol 3-phosphate + CoA (R00851, EC 2.3.1.15). Catalysed by glycerol-3-phosphate O-acyltransferase: plsB (MCR_1810).
* 1,2-Diacyl-sn-glycerol <=> Triacylglycerol. Triacylglycerol + CoA <=> 1,2-Diacyl-sn-glycerol + Acyl-CoA (R02251, EC 2.3.1.20). Catalysed by wax synthase / diacylglycerol O-acyltransferase: MCR_1402.
* 3-(Methylthio)propanoyl-CoA <=> 3-(Methylthio)acryloyl-CoA. 3-(Methylthio)propanoyl-CoA + Acceptor <=> 3-(Methylthio)acryloyl-CoA + Reduced acceptor (R11130, EC 1.3.99.41). Catalysed by 3-(methylsulfanyl)propanoyl-CoA dehydrogenase: MCR_0231.
* Prephenate <=> 3-(4-Hydroxyphenyl)pyruvate. Prephenate + NAD+ <=> 3-(4-Hydroxyphenyl)pyruvate + CO2 + NADH + H+ (R01728, EC 1.3.1.12). Catalysed by cyclohexadieny/prephenate dehydrogenase / 3-phosphoshikimate 1-carboxyvinyltransferase: aroA.
* Succinate semialdehyde <=> Succinate. Succinate semialdehyde + NAD+ + H2O <=> Succinate + NADH + H+ (R00713, EC 1.2.1.16). Catalysed by succinate-semialdehyde dehydrogenase / glutarate-semialdehyde dehydrogenase: msp75.
* Succinate semialdehyde <=> Succinate. Succinate semialdehyde + NADP+ + H2O <=> Succinate + NADPH + H+ (R00714, EC 1.2.1.16, 1.2.1.79). Catalysed by succinate-semialdehyde dehydrogenase / glutarate-semialdehyde dehydrogenase: msp75.
* L-Arogenate <=> L-Phenylalanine. L-Arogenate <=> L-Phenylalanine + H2O + CO2 (R00691, EC 4.2.1.51). Catalysed by chorismate mutase / prephenate dehydratase: pheA.
* Nitrate <=> Nitrite. Nitrate + Hydroquinone <=> Nitrite + Quinone + H2O (R09497, EC 1.7.5.1). Catalysed by nitrate reductase / nitrite oxidoreductase, alpha subunit: narG; nitrate reductase / nitrite oxidoreductase, beta subunit: narH; nitrate reductase gamma subunit: narI.
* Hexadecanoic acid <=> Palmitoyl-CoA. ATP + Hexadecanoic acid + CoA <=> AMP + Palmitoyl-CoA + Diphosphate (R01280, EC 6.2.1.3). Catalysed by long-chain-fatty-acid---CoA ligase: MCR_1388, MCR_1389.
* Ubiquinone + NADH + H+ => Ubiquinol + NAD+. Ubiquinone + NADH + H+ + 4 H+ <=> Ubiquinol + NAD+ + 4 H+ (R11945, EC 7.1.1.2). Catalysed by NADH-quinone oxidoreductase subunit A: nuoA (MCR_0705); NADH-quinone oxidoreductase subunit B: nuoB (MCR_0708); NADH-quinone oxidoreductase subunit E: nuoE (MCR_0712); NADH-quinone oxidoreductase subunit F: nuoF (MCR_0713); NADH-quinone oxidoreductase subunit G: nuoG (MCR_0714); NADH-quinone oxidoreductase subunit H: nuoH (MCR_0715); NADH-quinone oxidoreductase subunit I: nuoI (MCR_0716); NADH-quinone oxidoreductase subunit J: nuoJ (MCR_0717); NADH-quinone oxidoreductase subunit K: nuoK (MCR_0718); NADH-quinone oxidoreductase subunit L: nuoL (MCR_0719); NADH-quinone oxidoreductase subunit M: nuoM (MCR_0720); NADH-quinone oxidoreductase subunit N: nuoN (MCR_0721); NADH-quinone oxidoreductase subunit C/D: nuoCD (MCR_0709).
* D-Ribose 5-phosphate <=> 5-Phospho-alpha-D-ribose 1-diphosphate. ATP + D-Ribose 5-phosphate <=> AMP + 5-Phospho-alpha-D-ribose 1-diphosphate (R01049, EC 2.7.6.1). Catalysed by ribose-phosphate pyrophosphokinase: prsA (MCR_0184).
* 2-Oxoadipate <=> Glutaryl-CoA. 2-Oxoadipate + CoA + NAD+ <=> Glutaryl-CoA + CO2 + NADH + H+ (R01933, EC 1.2.1.-). Catalysed by dihydrolipoyl dehydrogenase: lpdA; 2-oxoglutarate dehydrogenase E2 component (dihydrolipoamide succinyltransferase): sucB.
* Malonyl-[acyl-carrier protein] + Hexadecanoyl-[acp] <=> 3-Oxostearoyl-[acp]. Hexadecanoyl-[acp] + Malonyl-[acyl-carrier protein] <=> 3-Oxostearoyl-[acp] + Acyl-carrier protein + CO2 (R07762, EC 2.3.1.179, 2.3.1.41). Catalysed by 3-oxoacyl-[acyl-carrier-protein] synthase I: fabB; 3-oxoacyl-[acyl-carrier-protein] synthase II: fabF.
* 3-Oxostearoyl-[acp] <=> (3R)-3-Hydroxyoctadecanoyl-[acyl-carrier protein]. 3-Oxostearoyl-[acp] + NADPH + H+ <=> (3R)-3-Hydroxyoctadecanoyl-[acyl-carrier protein] + NADP+ (R07763, EC 1.1.1.100). Catalysed by 3-oxoacyl-[acyl-carrier protein] reductase: MCR_0461, fabG.
* (3R)-3-Hydroxyoctadecanoyl-[acyl-carrier protein] <=> (2E)-Octadecenoyl-[acp]. (3R)-3-Hydroxyoctadecanoyl-[acyl-carrier protein] <=> (2E)-Octadecenoyl-[acp] + H2O (R07764, EC 2.3.1.-, 4.2.1.-). Catalysed by 3-hydroxyacyl-[acyl-carrier-protein] dehydratase: fabZ.
* (2E)-Octadecenoyl-[acp] <=> Octadecanoyl-[acyl-carrier protein]. (2E)-Octadecenoyl-[acp] + NADH + H+ <=> Octadecanoyl-[acyl-carrier protein] + NAD+ (R07765, EC 1.3.1.9). Catalysed by enoyl-[acyl-carrier protein] reductase I: fabI.
* Retinol <=> Retinal. Retinol + NAD+ <=> Retinal + NADH + H+ (R02124, EC 1.1.1.1). Catalysed by S-(hydroxymethyl)glutathione dehydrogenase / alcohol dehydrogenase: adhC (MCR_0444).
* CoA <=> Acyl-carrier protein. CoA + Apo-[acyl-carrier protein] <=> Adenosine 3',5'-bisphosphate + Acyl-carrier protein (R01625, EC 2.7.8.-). Catalysed by 4'-phosphopantetheinyl transferase: MCR_1378.
* Pantetheine 4'-phosphate <=> Dephospho-CoA. Dephospho-CoA + H2O <=> Pantetheine 4'-phosphate + AMP (R03036, EC 3.6.1.9). Catalysed by nucleoside triphosphate diphosphatase: mazG (MCR_1838).
* Acetoacetyl-CoA <=> Acetoacetate. Succinyl-CoA + Acetoacetate <=> Succinate + Acetoacetyl-CoA (R00410, EC 2.8.3.5). Catalysed by 3-oxoacid CoA-transferase subunit A: MCR_0737; 3-oxoacid CoA-transferase subunit B: MCR_0738.
* (S)-3-Hydroxybutanoyl-CoA <=> (R)-3-Hydroxybutanoyl-CoA (R03276, EC 5.1.2.3). Catalysed by 3-hydroxyacyl-CoA dehydrogenase / enoyl-CoA hydratase / 3-hydroxybutyryl-CoA epimerase / enoyl-CoA isomerase: fadB.
* Propanoyl-CoA <=> Propanoyl phosphate. Propanoyl-CoA + Orthophosphate <=> Propanoyl phosphate + CoA (R00921, EC 2.3.1.8). Catalysed by phosphate acetyltransferase: pta.
* Propanoyl-CoA <=> 2-Methylacetoacetyl-CoA. Propanoyl-CoA + Acetyl-CoA <=> CoA + 2-Methylacetoacetyl-CoA (R00927, EC 2.3.1.16). Catalysed by acetyl-CoA acyltransferase: fadA.
* L-Glutamate <=> L-Glutamine. L-Glutamine + H2O <=> L-Glutamate + Ammonia (R00256, EC 6.3.5.5). Catalysed by carbamoyl-phosphate synthase large subunit: carB; carbamoyl-phosphate synthase small subunit: carA.
* L-Glutamate <=> D-Glutamate (R00260, EC 5.1.1.3). Catalysed by glutamate racemase: murI (MCR_0194).
* L-Glutamate <=> (S)-1-Pyrroline-5-carboxylate. (S)-1-Pyrroline-5-carboxylate + NAD+ + 2 H2O <=> L-Glutamate + NADH + H+ (R00707, EC 1.2.1.88). Catalysed by RHH-type transcriptional regulator, proline utilization regulon repressor / proline dehydrogenase / delta 1-pyrroline-5-carboxylate dehydrogenase: MCR_0915.
* L-erythro-4-Hydroxyglutamate <=> L-1-Pyrroline-3-hydroxy-5-carboxylate. L-1-Pyrroline-3-hydroxy-5-carboxylate + NAD+ + 2 H2O <=> L-erythro-4-Hydroxyglutamate + NADH + H+ (R04444, EC 1.2.1.88). Catalysed by RHH-type transcriptional regulator, proline utilization regulon repressor / proline dehydrogenase / delta 1-pyrroline-5-carboxylate dehydrogenase: MCR_0915.
* L-erythro-4-Hydroxyglutamate <=> L-1-Pyrroline-3-hydroxy-5-carboxylate. L-1-Pyrroline-3-hydroxy-5-carboxylate + NADP+ + 2 H2O <=> L-erythro-4-Hydroxyglutamate + NADPH + H+ (R04445, EC 1.2.1.88). Catalysed by RHH-type transcriptional regulator, proline utilization regulon repressor / proline dehydrogenase / delta 1-pyrroline-5-carboxylate dehydrogenase: MCR_0915.
* L-erythro-4-Hydroxyglutamate <=> L-4-Hydroxyglutamate semialdehyde. L-erythro-4-Hydroxyglutamate + NADH + H+ <=> L-4-Hydroxyglutamate semialdehyde + NAD+ + H2O (R05051, EC 1.2.1.88). Catalysed by RHH-type transcriptional regulator, proline utilization regulon repressor / proline dehydrogenase / delta 1-pyrroline-5-carboxylate dehydrogenase: MCR_0915.
* Pyruvate <=> (S)-Lactate. (S)-Lactate + 2 Ferricytochrome c <=> Pyruvate + 2 Ferrocytochrome c + 2 H+ (R00196, EC 1.1.2.3). Catalysed by L-lactate dehydrogenase (cytochrome): lldD (MCR_0822).
* Acetaldehyde <=> Acetate. Acetaldehyde + NADP+ + H2O <=> Acetate + NADPH + H+ (R00711, EC 1.2.1.-). Catalysed by aldehyde dehydrogenase: MCR_0557.
* Pyruvate <=> (R)-Lactate. (R)-Lactate + 2 Ferricytochrome c <=> Pyruvate + 2 Ferrocytochrome c + 2 H+ (R00197, EC 1.1.2.4). Catalysed by D-lactate dehydrogenase (cytochrome): dld (MCR_0314).
* Pyruvate <=> Acetyl-CoA. Pyruvate + CoA + NAD+ <=> Acetyl-CoA + CO2 + NADH + H+ (R00209, EC 1.2.1.104). Catalysed by pyruvate dehydrogenase E1 component: aceE (MCR_0892); dihydrolipoyl dehydrogenase: lpdA; pyruvate dehydrogenase E2 component (dihydrolipoyllysine-residue acetyltransferase): aceF (MCR_0893).
* Pyruvate <=> L-Cysteine. L-Cysteine + H2O <=> Hydrogen sulfide + Pyruvate + Ammonia (R00782, EC 4.4.1.13). Catalysed by cysteine-S-conjugate beta-lyase: MCR_0048.
* L-Cystine <=> Thiocysteine. L-Cystine + H2O <=> Pyruvate + Ammonia + Thiocysteine (R02408, EC 4.4.1.13). Catalysed by cysteine-S-conjugate beta-lyase: MCR_0048.
* D-Alanine <=> D-Alanyl-D-alanine. ATP + 2 D-Alanine <=> ADP + Orthophosphate + D-Alanyl-D-alanine (R01150, EC 6.3.2.4). Catalysed by D-alanine-D-alanine ligase: ddlB (MCR_0284).
* L-Cysteine + [Enzyme]-cysteine <=> [Enzyme]-S-sulfanylcysteine. [Enzyme]-cysteine + L-Cysteine <=> [Enzyme]-S-sulfanylcysteine + L-Alanine (R07460, EC 2.8.1.7). Catalysed by cysteine desulfurase: iscS (MCR_0608).
* Oxaloacetate <=> L-Aspartate. L-Aspartate + H2O + Oxygen <=> Oxaloacetate + Ammonia + Hydrogen peroxide (R00357, EC 1.4.3.16). Catalysed by L-aspartate oxidase: nadB.
* Glyoxylate <=> Glycolate. Glycolate + NAD+ <=> Glyoxylate + NADH + H+ (R00717, EC 1.1.1.29). Catalysed by glycerate dehydrogenase: MCR_1529.
* 2-Oxoglutarate <=> Succinyl-CoA. 2-Oxoglutarate + CoA + NAD+ <=> Succinyl-CoA + CO2 + NADH + H+ (R08549, EC 1.2.1.105). Catalysed by 2-oxoglutarate dehydrogenase E1 component: sucA; dihydrolipoyl dehydrogenase: lpdA; 2-oxoglutarate dehydrogenase E2 component (dihydrolipoamide succinyltransferase): sucB.
* 2-Methylprop-2-enoyl-CoA <=> (S)-3-Hydroxyisobutyryl-CoA. 2-Methylprop-2-enoyl-CoA + H2O <=> (S)-3-Hydroxyisobutyryl-CoA (R04224, EC 4.2.1.17). Catalysed by 3-hydroxyacyl-CoA dehydrogenase / enoyl-CoA hydratase / 3-hydroxybutyryl-CoA epimerase / enoyl-CoA isomerase: fadB.
* (9Z,12Z,15Z)-Octadecatrienoic acid <=> Phosphatidylcholine. Phosphatidylcholine + H2O <=> 1-Acyl-sn-glycero-3-phosphocholine + (9Z,12Z,15Z)-Octadecatrienoic acid (R07859, EC 3.1.1.4). Catalysed by phospholipase A1/A2: MCR_1385.
* (9Z,12Z,15Z)-Octadecatrienoic acid <=> Phosphatidylcholine. Phosphatidylcholine + H2O <=> 2-Acyl-sn-glycero-3-phosphocholine + (9Z,12Z,15Z)-Octadecatrienoic acid (R07860, EC 3.1.1.32). Catalysed by phospholipase A1/A2: MCR_1385.
* D-Phenylalanine <=> Phenylpyruvate. D-Phenylalanine + H2O + Quinone <=> Phenylpyruvate + Ammonia + Hydroquinone (R01374, EC 1.4.5.1). Catalysed by D-amino-acid dehydrogenase: dadA (MCR_0014).
* Phenylpyruvate <=> 2-Hydroxyphenylacetate. Phenylpyruvate + Oxygen <=> 2-Hydroxyphenylacetate + CO2 (R01372, EC 1.13.11.27). Catalysed by 4-hydroxyphenylpyruvate dioxygenase: hppD.
* 3-Fumarylpyruvate <=> Fumarate + Pyruvate. 3-Fumarylpyruvate + H2O <=> Fumarate + Pyruvate (R01085, EC 3.7.1.20). Catalysed by fumarylpyruvate hydrolase: MCR_0884.
* GTP <=> GMP. GTP + H2O <=> GMP + Diphosphate (R00426, EC 3.6.1.9). Catalysed by nucleoside triphosphate diphosphatase: mazG.
* GTP <=> Guanosine 3'-diphosphate 5'-triphosphate. ATP + GTP <=> AMP + Guanosine 3'-diphosphate 5'-triphosphate (R00429, EC 2.7.6.5). Catalysed by GTP pyrophosphokinase: MCR_0146; GTP diphosphokinase / guanosine-3',5'-bis(diphosphate) 3'-diphosphatase: MCR_0350.
* Guanosine 3',5'-bis(diphosphate) <=> GDP. Guanosine 3',5'-bis(diphosphate) + H2O <=> GDP + Diphosphate (R00336, EC 3.1.7.2). Catalysed by GTP diphosphokinase / guanosine-3',5'-bis(diphosphate) 3'-diphosphatase: MCR_0350.
* Guanine <=> GMP. GMP + Diphosphate <=> Guanine + 5-Phospho-alpha-D-ribose 1-diphosphate (R01229, EC 2.4.2.8). Catalysed by hypoxanthine phosphoribosyltransferase: hpt (MCR_0464).
* Xanthine <=> Xanthosine 5'-phosphate. Xanthosine 5'-phosphate + Diphosphate <=> Xanthine + 5-Phospho-alpha-D-ribose 1-diphosphate (R02142, EC 2.4.2.8). Catalysed by hypoxanthine phosphoribosyltransferase: hpt.
* Xanthosine 5'-phosphate <=> Xanthosine. Xanthosine 5'-phosphate + H2O <=> Xanthosine + Orthophosphate (R02719, EC 3.1.3.5). Catalysed by 5'-nucleotidase: MCR_0316.
* dGTP <=> dGMP. dGTP + H2O <=> dGMP + Diphosphate (R01855, EC 3.6.1.-). Catalysed by XTP/dITP diphosphohydrolase: MCR_0086.
* Deoxyguanosine <=> dGMP. dGMP + H2O <=> Deoxyguanosine + Orthophosphate (R01968, EC 3.1.3.5). Catalysed by 5'-nucleotidase: MCR_0316.
* Dihydrofolate <=> Folate. Dihydrofolate + NAD+ <=> Folate + NADH + H+ (R02235, EC 1.5.1.3). Catalysed by dihydrofolate reductase: folA.
* Folate <=> Tetrahydrofolate. Tetrahydrofolate + 2 NAD+ <=> Folate + 2 NADH + 2 H+ (R00937, EC 1.5.1.3). Catalysed by dihydrofolate reductase: folA.
* Folinic acid <=> 5,10-Methenyltetrahydrofolate. ATP + Folinic acid + H+ <=> ADP + Orthophosphate + 5,10-Methenyltetrahydrofolate (R02301, EC 6.3.3.2). Catalysed by 5-formyltetrahydrofolate cyclo-ligase: MCR_1073.
* Tetrahydrofolate <=> 10-Formyltetrahydrofolate. L-Methionyl-tRNA + 10-Formyltetrahydrofolate <=> Tetrahydrofolate + N-Formylmethionyl-tRNA (R03940, EC 2.1.2.9). Catalysed by methionyl-tRNA formyltransferase: fmt (MCR_1897).
* Tetrahydrofolate <=> 5,10-Methenyltetrahydrofolate. 5'-Phosphoribosylglycinamide + 5,10-Methenyltetrahydrofolate + H2O <=> 5'-Phosphoribosyl-N-formylglycinamide + Tetrahydrofolate (R04326, EC 2.1.2.2). Catalysed by phosphoribosylglycinamide formyltransferase 1: purN.
* Folate <=> Tetrahydrofolate. Tetrahydrofolate + 2 NADP+ <=> Folate + 2 NADPH + 2 H+ (R00940, EC 1.5.1.3). Catalysed by dihydrofolate reductase: folA.
* Dihydrofolate <=> Folate. Dihydrofolate + NADP+ <=> Folate + NADPH + H+ (R02236, EC 1.5.1.3). Catalysed by dihydrofolate reductase: folA.
* P1,P4-Bis(5'-adenosyl)tetraphosphate <=> ADP. P1,P4-Bis(5'-adenosyl)tetraphosphate + H2O <=> 2 ADP (R00125, EC 3.6.1.41). Catalysed by bis(5'-nucleosyl)-tetraphosphatase (symmetrical): apaH (MCR_1031).
* Adenosine <=> Adenine. Adenosine + Orthophosphate <=> Adenine + alpha-D-Ribose 1-phosphate (R01561, EC 2.4.2.1). Catalysed by purine-nucleoside/S-methyl-5'-thioadenosine phosphorylase / adenosine deaminase: MCR_1051.
* AMP <=> Adenine. AMP + Diphosphate <=> Adenine + 5-Phospho-alpha-D-ribose 1-diphosphate (R00190, EC 2.4.2.7). Catalysed by adenine phosphoribosyltransferase: apt (MCR_0632).
* ATP <=> AMP. ATP + H2O <=> AMP + Diphosphate (R00087, EC 3.6.1.9). Catalysed by nucleoside triphosphate diphosphatase: mazG.
* 3',5'-Cyclic AMP <=> AMP. 3',5'-Cyclic AMP + H2O <=> AMP (R00191, EC 3.1.4.53). Catalysed by 3',5'-cyclic-AMP phosphodiesterase: MCR_0369.
* dADP <=> dAMP. ATP + dAMP <=> ADP + dADP (R01547, EC 2.7.4.3). Catalysed by adenylate kinase: adk.
* dAMP <=> Deoxyadenosine. dAMP + H2O <=> Deoxyadenosine + Orthophosphate (R02088, EC 3.1.3.5). Catalysed by 5'-nucleotidase: MCR_0316.
* 1-(5'-Phosphoribosyl)-5-amino-4-imidazolecarboxamide <=> 5-Amino-4-imidazolecarboxyamide. 1-(5'-Phosphoribosyl)-5-amino-4-imidazolecarboxamide + Diphosphate <=> 5-Amino-4-imidazolecarboxyamide + 5-Phospho-alpha-D-ribose 1-diphosphate (R04378, EC 2.4.2.7). Catalysed by adenine phosphoribosyltransferase: apt.
* IMP <=> Hypoxanthine. IMP + Diphosphate <=> Hypoxanthine + 5-Phospho-alpha-D-ribose 1-diphosphate (R01132, EC 2.4.2.8). Catalysed by hypoxanthine phosphoribosyltransferase: hpt.
* Dimethylallyl diphosphate <=> tRNA containing 6-isopentenyladenosine. Dimethylallyl diphosphate + tRNA adenine <=> Diphosphate + tRNA containing 6-isopentenyladenosine (R01122, EC 2.5.1.75). Catalysed by tRNA dimethylallyltransferase: miaA (MCR_0907).
